# Glycine, serine and threonine metabolism - Chlamydia psittaci MN
KEGG pathway cpsi00260
Organism: Chlamydia psittaci MN (Prokaryotes > Bacteria > Chlamydiota > Chlamydia)
The steps and any description are KEGG's general ones. This genome's genes are matched to them by orthology.
Class: Metabolism > Amino acid metabolism

[Reactions]
- L-Aspartate => 4-Phospho-L-aspartate. ATP + L-Aspartate <=> ADP + 4-Phospho-L-aspartate (R00480, EC 2.7.2.4). Catalysed by aspartate kinase: B599_0763.
- 4-Phospho-L-aspartate => L-Aspartate 4-semialdehyde. L-Aspartate 4-semialdehyde + Orthophosphate + NADP+ <=> 4-Phospho-L-aspartate + NADPH + H+ (R02291, EC 1.2.1.11). Catalysed by aspartate-semialdehyde dehydrogenase: asd (B599_0764).
- Glycine <=> L-Serine. 5,10-Methylenetetrahydrofolate + Glycine + H2O <=> Tetrahydrofolate + L-Serine (R00945, EC 2.1.2.1). Catalysed by glycine hydroxymethyltransferase: glyA (B599_0252).
- Dihydrolipoylprotein => Lipoylprotein. Dihydrolipoylprotein + NAD+ <=> Lipoylprotein + NADH + H+ (R03815, EC 1.8.1.4). Catalysed by dihydrolipoyl dehydrogenase: lpdA (B599_0999).
- L-Serine => Phosphatidylserine. CDP-diacylglycerol + L-Serine <=> CMP + Phosphatidylserine (R01800, EC 2.7.8.8). Catalysed by CDP-diacylglycerol---serine O-phosphatidyltransferase: B599_0833.
- 2-Phospho-D-glycerate <=> 3-Phospho-D-glycerate (R01518, EC 5.4.2.11). Catalysed by 2,3-bisphosphoglycerate-dependent phosphoglycerate mutase: gpm1 (B599_0968).

[Other genes on the map]
- gcvH (B599_0389): glycine cleavage system H protein [K02437]
